AGORA2 Staphylococcus aureus subsp aureus VRS10: Galactose metabolism
Organism: Staphylococcus aureus subsp aureus VRS10
9 reactions and 8 genes.

reaction | equation | compartment | EC | gene rule | PMID
6-phospho-beta-galactosidase | H2O + Lactose 6-phosphate <-> 6-Phospho-D-galactose + D-glucose | cytosol | 3.2.1.85 | - | -
6-phospho-beta-galactosidase | H2O + Lactose 6-phosphate <-> 6-Phospho-D-galactose + beta D-glucose | cytosol | 3.2.1.85 | MQS_RS16385 | -
galactose-6-phosphate isomerase | 6-Phospho-D-galactose <-> D-Tagatose 6-phosphate | cytosol | 5.3.1.26 | MQS_RS21075 or MQS_RS21070 | -
Galactitol-1-phosphate dehydrogenase | Galactitol 1-phosphate + NAD+ <-> H+ + NADH + D-Tagatose 6-phosphate | cytosol | 1.1.1.251 | MQS_RS06685 | -
Galactokinase | ATP + D-Galactose -> ADP + D-galactopyranose 1-phosphate + H+ | cytosol | 2.7.1.6 | - | -
UDPglucose-Hexose-1-Phosphate Uridylyltransferase | D-galactopyranose 1-phosphate + UDPglucose <-> D-Glucose 1-phosphate + UDP-D-galactose(2-) | cytosol | 2.7.7.12 | - | -
UTP-Glucose-1-Phosphate Uridylyltransferase | D-Glucose 1-phosphate + H+ + UTP <-> Diphosphate + UDPglucose | cytosol | 2.7.7.9 | MQS_RS17890 | -
UDPglucose 4-Epimerase | UDPglucose <-> UDP-D-galactose(2-) | cytosol | 5.1.3.2 | MQS_RS06270 or MQS_RS06095 | -
Tagatose-bisphosphate aldolase | D-Tagatose 1,6-biphosphate <-> Dihydroxyacetone phosphate + Glyceraldehyde 3-phosphate | cytosol | 4.1.2.40 | MQS_RS16400 | -